iNS937 (AdrianoSilva19/Lipid_GEM): Transport, chloroplast
Organism: an organism or community that the file does not name
111 reactions and 32 genes.

1. 1-Aminocyclopropane-1-carboxylate transport, chloroplast (1ACPCth)
   1-Aminocyclopropane-1-carboxylate [cytoplasm] <=> 1-Aminocyclopropane-1-carboxylate [H]

2. 2,3-Dihydroxy-3-methylbutanoate transport, chloroplast (23DHMBth)
   (R)-2,3-Dihydroxy-3-methylbutanoate [cytoplasm] <=> (R)-2,3-Dihydroxy-3-methylbutanoate [H]

3. 2,3-Dihydroxy-3-methylpentanoate transport, chloroplast (23DHMPth)
   (R)-2,3-Dihydroxy-3-methylpentanoate [cytoplasm] <=> (R)-2,3-Dihydroxy-3-methylpentanoate [H]

4. 2-Phosphoglycolate transport via passive diffusion, chloroplast (2PGLYCth)
   2-Phosphoglycolate [H] <=> 2-Phosphoglycolate [cytoplasm]

5. glycerate transport, chloroplast (2PGth)
   D-Glycerate 2-phosphate [cytoplasm] <=> D-Glycerate 2-phosphate [H]

6. 3-Carboxy-3-hydroxy-4-methylpentanoate transport, chloroplast (3C3HMPth)
   3-Carboxy-3-hydroxy-4-methylpentanoate [cytoplasm] <=> 3-Carboxy-3-hydroxy-4-methylpentanoate [H]

7. 3-Methyl-2-oxobutanoate transport, chloroplast (3MOBth)
   3-Methyl-2-oxobutanoate [cytoplasm] <=> 3-Methyl-2-oxobutanoate [H]

8. 3-Phospho-D-glycerate transport via triose phosphate translocator (from chloroplast) (3PG(pi)thr)
   3-Phospho-D-glycerate [cytoplasm] + Phosphate [H] <=> 3-Phospho-D-glycerate [H] + Phosphate [cytoplasm]
   Genes: NSV4U004797.m.22064

9. 4-aminobutanoate transport via diffusion, chloroplast (4ABUTth)
   4-Aminobutanoate [cytoplasm] <=> 4-Aminobutanoate [H]

10. 5-Methylthioadenosine transport via diffusion, chloroplast (5MTAth)
   5-Methylthioadenosine [cytoplasm] <=> 5-Methylthioadenosine [H]

11. 6-phospho-D-glucono-1,5-lactone transport via diffusion, chloroplast (6PGLthr)
   6-phospho-D-glucono-1,5-lactone [cytoplasm] <=> 6-phospho-D-glucono-1,5-lactone [H]

12. Acetyl-CoA:CoA antiporter, chloroplast (ACCOAth)
   Acetyl-CoA [cytoplasm] + CoA [H] <=> Acetyl-CoA [H] + CoA [cytoplasm]
   Genes: NSV4U002376.m.18276

13. acetate transport, chloroplast (ACth)
   Acetate [cytoplasm] <=> Acetate [H]

14. AIR transport, chloroplast (AIRth)
   5-amino-1-(5-phospho-D-ribosyl)imidazole [cytoplasm] <=> 5-amino-1-(5-phospho-D-ribosyl)imidazole [H] + H+ [H]

15. 2-oxoglutarate transport to chloroplast by sodium-ion symport (AKG(na)th)
   2-Oxoglutarate [cytoplasm] + Sodium [cytoplasm] <=> 2-Oxoglutarate [H] + Sodium [H]

16. beta-alanine transport, chloroplast (ALABth)
   beta-Alanine [cytoplasm] <=> beta-Alanine [H]

17. S-Adenosylmethioninamine transport via diffusion, chloroplast (AMETAMth)
   S-Adenosylmethioninamine [cytoplasm] <=> S-Adenosylmethioninamine [H]

18. S-Adenosyl-L-methionine reversible transport, chloroplast (AMETt2h)
   S-Adenosyl-L-homocysteine [cytoplasm] + S-Adenosyl-L-methionine [H] <=> S-Adenosyl-L-homocysteine [H] + S-Adenosyl-L-methionine [cytoplasm]
   Genes: evm.model.NODE_8100_length_22928_cov_79.082085.5

19. AMP transport, chloroplast (AMPth)
   AMP [cytoplasm] <=> AMP [H]

20. aspartate semialdehyde transport, chloroplast (ASPSAth)
   L-Aspartate 4-semialdehyde [cytoplasm] <=> L-Aspartate 4-semialdehyde [H]

21. Amino acid transporter (asp-L), chloroplast (ASPth)
   L-Aspartate [cytoplasm] + H+ [cytoplasm] <=> L-Aspartate [H] + H+ [H]
   Genes: evm.model.NODE_445_length_42922_cov_29.735987.7 or NSV4U002537.m.18508 or evm.model.NODE_445_length_42922_cov_29.735987.2

22. ADP/ATP transporter, chloroplast (ATP(3h)th)
   ADP [cytoplasm] + ATP [H] + 3 H+ [cytoplasm] => ADP [H] + ATP [cytoplasm] + 3 H+ [H]
   Genes: evm.model.NODE_7693_length_87213_cov_27.013094.11 or NSV4U011498.m.30327

23. CMP transport via diffusion, chloroplast (CMPth)
   CMP [cytoplasm] <=> CMP [H]

24. CO2 chloroplast transport (CO2th)
   CO2 [cytoplasm] => CO2 [H]

25. CoA transporter, chloroplast (COAth)
   CoA [cytoplasm] <=> CoA [H]

26. CTP transport via diffusion, chloroplast (CTPth)
   CTP [cytoplasm] <=> CTP [H]

27. cysteine transport, chloroplast (CYSth)
   L-Cysteine [cytoplasm] <=> L-Cysteine [H]

28. Dihydroxyacetone phosphate transport via triose-phosphate translocator (from chloroplast) (DHAP(pi)thr)
   Dihydroxyacetone phosphate [cytoplasm] + Phosphate [H] <=> Dihydroxyacetone phosphate [H] + Phosphate [cytoplasm]
   Genes: NSV4U004797.m.22064

29. dimethylallyl-diphosphate transport (DMPPth)
   Dimethylallyl diphosphate [H] <=> Dimethylallyl diphosphate [cytoplasm]

30. ethanol transport to chloroplast (diffusion) (ETOHth)
   Ethanol [cytoplasm] <=> Ethanol [H]

31. Fructose-6-phosphate transport via hexose-phosphate translocator, chloroplast (F6P(pi)thi)
   beta-D-Fructose 6-phosphate [H] + Phosphate [cytoplasm] => beta-D-Fructose 6-phosphate [cytoplasm] + Phosphate [H]

32. beta-fructose 6-phosphate transport, chloroplast (F6PBth)
   beta-D-Fructose 6-phosphate [H] => beta-D-Fructose 6-phosphate [cytoplasm]

33. fatty acid transport (18:1(11Z)) (FA18111Zh)
   octadecenoate (18:1(11Z)) [H] <=> octadecenoate (18:1(11Z)) [cytoplasm]

34. FADH2 transport, chloroplast (FADH2th)
   FADH2 [cytoplasm] <=> FADH2 [H]

35. FAD transport by free diffusion, chloroplast (FADth)
   FAD [cytoplasm] <=> FAD [H]

36. ferric iron transport (ABC-type), chloroplast (FE3abch), EC 3.6.3.30
   ATP [cytoplasm] + Fe3+ [cytoplasm] + H2O [cytoplasm] => ADP [cytoplasm] + Fe3+ [H] + H+ [cytoplasm] + Phosphate [cytoplasm]
   Genes: NSV4U008469.m.26988

37. formate transport out via proton symport, chloroplast (FORthi)
   Formate [H] + H+ [H] => Formate [cytoplasm] + H+ [cytoplasm]
   Genes: evm.model.NODE_667_length_19402_cov_26.640295.6 or evm.model.NODE_4473_length_21500_cov_26.534931.5 or evm.model.NODE_2736_length_56105_cov_24.902790.4

38. farnesyl pyrophosphate transport (FRDPth)
   trans,trans-Farnesyl diphosphate [H] <=> trans,trans-Farnesyl diphosphate [cytoplasm]

39. Glucose 1-phosphate:pi antiporter, chloroplast (G1P(pi)th)
   D-Glucose 1-phosphate [cytoplasm] + Phosphate [H] <=> D-Glucose 1-phosphate [H] + Phosphate [cytoplasm]
   Genes: NSV4U004797.m.22064

40. Glyceraldehyde 3-phosphate transport via triose-phosphate translocator (from chloroplast) (G3P(pi)thr)
   D-glyceraldehyde 3-phosphate [cytoplasm] + Phosphate [H] <=> D-glyceraldehyde 3-phosphate [H] + Phosphate [cytoplasm]
   Genes: NSV4U004797.m.22064

41. alpha-glucose 6-phosphate:pi antiporter, chloroplast (G6PA(pi)th)
   alpha-D-glucose 6 phosphate [cytoplasm] + Phosphate [H] <=> alpha-D-glucose 6 phosphate [H] + Phosphate [cytoplasm]
   Genes: NSV4U004797.m.22064

42. beta-glucose 6-phosphate:pi antiporter, chloroplast (G6PB(pi)th)
   beta-D-glucose 6-phosphate [cytoplasm] + Phosphate [H] <=> beta-D-glucose 6-phosphate [H] + Phosphate [cytoplasm]
   Genes: NSV4U004797.m.22064

43. Galactose:H+ symporter, chloroplast (GALth)
   D-Galactose [cytoplasm] + H+ [cytoplasm] <=> D-Galactose [H] + H+ [H]
   Genes: evm.model.NODE_13931_length_76375_cov_32.742809.15

44. Vacuolar amino acid transporter (gln-L), chloroplast (GLNth)
   L-Glutamine [cytoplasm] + H+ [cytoplasm] <=> L-Glutamine [H] + H+ [H]
   Genes: NSV4U002919.m.19150

45. Glutamate:gamma-aminobutyrate antiporter, chloroplast irreversible (GLU4ABUTthi)
   4-Aminobutanoate [cytoplasm] + L-Glutamate [H] => 4-Aminobutanoate [H] + L-Glutamate [cytoplasm]
   Genes: evm.model.NODE_11475_length_219056_cov_29.175604.11

46. Amino acid transporter (glu-L), chloroplast (GLUth)
   L-Glutamate [H] + H+ [H] => L-Glutamate [cytoplasm] + H+ [cytoplasm]
   Genes: evm.model.NODE_445_length_42922_cov_29.735987.7 or NSV4U002537.m.18508 or evm.model.NODE_445_length_42922_cov_29.735987.2

47. glycerol 3-phosphate transport (chloroplast) (GLYC3Pth)
   Glycerol 3-phosphate [H] => Glycerol 3-phosphate [cytoplasm]
   Genes: evm.model.NODE_25114_length_134913_cov_26.304485.12

48. glycolate transport, chloroplast (GLYCLTth)
   Glycolate [cytoplasm] <=> Glycolate [H]

49. Amino acid transporter (gly), chloroplast (GLYth)
   Glycine [cytoplasm] + H+ [cytoplasm] <=> Glycine [H] + H+ [H]
   Genes: evm.model.NODE_234_length_29190_cov_25.080542.10 or evm.model.NODE_4860_length_33993_cov_30.955933.5

50. geranyl pyrophosphate transport (GRDPth)
   Geranyl diphosphate [H] <=> Geranyl diphosphate [cytoplasm]

51. H2O transport, chloroplast (H2Oth)
   H2O [H] => H2O [cytoplasm]
   Genes: evm.model.NODE_12931_length_99673_cov_24.628796.8 or evm.model.NODE_18634_length_4640_cov_35.246338.1

52. hydrogen transport, chloroplast (H2th)
   H2 [cytoplasm] <=> H2 [H]

53. hco3 transport, chloroplast (HCO3(h)thi)
   H+ [cytoplasm] + Bicarbonate [cytoplasm] => H+ [H] + Bicarbonate [H]

54. homocysteine transport, chloropalst (HCYSth)
   L-Homocysteine [cytoplasm] <=> L-Homocysteine [H]

55. homogentisate transport (HGENTISth)
   Homogentisate [cytoplasm] <=> Homogentisate [H]

56. Amino acid transporter (his-L), chloroplast (HISth)
   H+ [cytoplasm] + L-Histidine [cytoplasm] <=> H+ [H] + L-Histidine [H]
   Genes: evm.model.NODE_234_length_29190_cov_25.080542.10 or evm.model.NODE_4860_length_33993_cov_30.955933.5

57. Vacuolar amino acid transporter (ile-L), chloroplast (ILEth)
   H+ [cytoplasm] + L-Isoleucine [cytoplasm] <=> H+ [H] + L-Isoleucine [H]
   Genes: NSV4U002919.m.19150

58. IMP transport, chloroplast (IMPth)
   IMP [cytoplasm] <=> IMP [H]

59. isopentenyl-diphosphate transport (IPDPth)
   Isopentenyl diphosphate [H] <=> Isopentenyl diphosphate [cytoplasm]

60. Vacuolar amino acid transporter (leu-L), chloroplast (LEUth)
   H+ [cytoplasm] + L-Leucine [cytoplasm] <=> H+ [H] + L-Leucine [H]
   Genes: NSV4U002919.m.19150

61. linoleic acid transport, chloroplast (LNLCth)
   linoleic acid (all cis C18:2) n-6 [cytoplasm] <=> linoleic acid (all cis C18:2) n-6 [H]
   Genes: NSV4U001177.m.16153

62. mannose transport, chloroplast (MANth)
   D-Mannose [cytoplasm] <=> D-Mannose [H]

63. 5,10-Methenyltetrahydrofolate uptake carrier, chloroplast (METHFth)
   H+ [cytoplasm] + 5,10-Methenyltetrahydrofolate [cytoplasm] <=> H+ [H] + 5,10-Methenyltetrahydrofolate [H]
   Genes: evm.model.NODE_4354_length_201559_cov_25.978880.35

64. Divalent cation (Mg2+) transport system, chloroplast (MG2th)
   Magnesium [cytoplasm] <=> Magnesium [H]

65. Na+/H+ antiporter, chloroplast (NA1Hth)
   H+ [H] + Sodium [cytoplasm] <=> H+ [cytoplasm] + Sodium [H]
   Genes: evm.model.NODE_14507_length_122425_cov_25.969965.5 or NSV4U002979.m.19260

66. Voltage-sensitive Na+ channel, chloroplast (NA1th)
   Sodium [cytoplasm] <=> Sodium [H]
   Genes: evm.model.NODE_2586_length_1118_cov_18.952595.1

67. nadh transport, chloroplast (NADHth)
   NADH [cytoplasm] <=> NADH [H]

68. NADPH transport (NADPHth)
   NADPH [H] => NADPH [cytoplasm]

69. NADP transport  by free diffusion, chloroplast (NADPth)
   NADP+ [cytoplasm] <=> NADP+ [H]

70. nad transport, chloroplast (NADth)
   NAD+ [cytoplasm] => NAD+ [H]

71. ammonia transport, chloroplast (NH4th)
   H+ [cytoplasm] + Ammonium [cytoplasm] <=> H+ [H] + Ammonium [H]

72. nitrite transport, chloroplast (NO2th)
   Nitrite [cytoplasm] <=> Nitrite [H]
   Genes: NSV4U001943.m.17550

73. O2 transport (diffusion), chloroplast (O2thr)
   O2 [cytoplasm] <=> O2 [H]

74. PAPS:PAP antiporter, chloroplast (PAPSPAPthr)
   Adenosine 3',5'-bisphosphate [cytoplasm] + 3'-Phosphoadenylyl sulfate [H] <=> Adenosine 3',5'-bisphosphate [H] + 3'-Phosphoadenylyl sulfate [cytoplasm]
   Genes: evm.model.NODE_5504_length_161644_cov_33.203144.41

75. Phosphoenolpyruvate:Pi antiporter, chloroplast (PEPPIth)
   Phosphoenolpyruvate [cytoplasm] + Phosphate [H] => Phosphoenolpyruvate [H] + Phosphate [cytoplasm]
   Genes: evm.model.NODE_2736_length_56105_cov_24.902790.7 or evm.model.NODE_1235_length_74815_cov_46.724949.5

76. protoheme transport (chloroplast) (PHEMEth)
   Protoheme [H] <=> Protoheme [cytoplasm]

77. phenylalanine transport, chloroplast (PHEth)
   L-Phenylalanine [cytoplasm] <=> L-Phenylalanine [H]

78. Pi:Na+ symporter, chloroplast (PINA1th)
   Sodium [H] + Phosphate [H] => Sodium [cytoplasm] + Phosphate [cytoplasm]
   Genes: NSV4U007079.m.25161 or NSV4U007684.m.25932

79. palmitoyl-CoA transport (chloroplast) (PMTCOAth)
   Palmitoyl-CoA (n-C16:0CoA) [cytoplasm] <=> Palmitoyl-CoA (n-C16:0CoA) [H]

80. propanoate transport, chloroplast (PPAth)
   Propionate (n-C3:0) [cytoplasm] <=> Propionate (n-C3:0) [H]

81. propanoyl-CoA transport, chloroplast (PPCOAth)
   Propanoyl-CoA [cytoplasm] <=> Propanoyl-CoA [H]

82. prephenate transport, chloroplast (PPHNth)
   Prephenate [cytoplasm] <=> Prephenate [H]

83. PPI chloroplast transport (PPIth)
   H+ [H] + Diphosphate [H] => Diphosphate [cytoplasm]

84. pyruvate transport by free diffusion, chloroplast (PYRth)
   Pyruvate [cytoplasm] <=> Pyruvate [H]

85. Ribose 5-phosphate exchange, chloroplast (R5Pth)
   alpha-D-Ribose 5-phosphate [cytoplasm] <=> alpha-D-Ribose 5-phosphate [H]

86. riboflavin transport, chloroplast (RIBFLVth)
   Riboflavin [cytoplasm] <=> Riboflavin [H]

87. Amino acid transporter (ser-L), chloroplast (SERth)
   H+ [cytoplasm] + L-Serine [cytoplasm] <=> H+ [H] + L-Serine [H]
   Genes: evm.model.NODE_234_length_29190_cov_25.080542.10 or evm.model.NODE_4860_length_33993_cov_30.955933.5

88. sulfite tranport, chloroplast (SO3t)
   HSO3 [cytoplasm] <=> HSO3 [H]

89. succinate-fumarate antiport, chloroplast (SUCFUMthr)
   Fumarate [H] + Succinate [cytoplasm] <=> Fumarate [cytoplasm] + Succinate [H]

90. Amino acid transporter (thr-L), chloroplast (THRth)
   H+ [cytoplasm] + L-Threonine [cytoplasm] <=> H+ [H] + L-Threonine [H]
   Genes: evm.model.NODE_234_length_29190_cov_25.080542.10 or evm.model.NODE_4860_length_33993_cov_30.955933.5

91. Tryptophan permease, chloroplast (TRPth)
   H+ [cytoplasm] + L-Tryptophan [cytoplasm] <=> H+ [H] + L-Tryptophan [H]
   Genes: NSV4U002919.m.19150

92. Tyrosine permease, chloroplast (TYRth)
   H+ [cytoplasm] + L-Tyrosine [cytoplasm] <=> H+ [H] + L-Tyrosine [H]
   Genes: NSV4U002919.m.19150

93. UDP-glucose antiporter, chloroplast (UDPGth)
   UDP [H] + UDP-glucose [cytoplasm] <=> UDP [cytoplasm] + UDP-glucose [H]
   Genes: evm.model.NODE_5553_length_95922_cov_31.781374.4

94. UDP transport via diffusion, chloroplast (UDPth)
   UDP [cytoplasm] <=> H+ [H] + UDP [H]

95. Amino acid transporter (val-L), chloroplast (VALth)
   H+ [cytoplasm] + L-Valine [cytoplasm] <=> H+ [H] + L-Valine [H]
   Genes: evm.model.NODE_234_length_29190_cov_25.080542.10 or evm.model.NODE_4860_length_33993_cov_30.955933.5

96. Thiosulfate porter, chloroplast (TSULth), EC 3.6.3.25
   ADP [cytoplasm] + H+ [cytoplasm] + Phosphate [cytoplasm] + Thiosulfate [H] <=> ATP [cytoplasm] + H2O [cytoplasm] + Thiosulfate [cytoplasm]

97. tetradecanoyl-CoA transport (chloroplast) (TTDCAth)
   ttdca [cytoplasm] <=> tetradecanoate (n-C14:0) [H]

98. tetradecenoyl-CoA transport (chloroplast) (TDCEAth)
   tetradecenoate [cytoplasm] <=> tetradecenoate [H]

99. hexadecadienoyl-CoA transport (chloroplast) (HDCDEAth)
   hexadecadienoate [cytoplasm] <=> hexadecadienoate [H]

100. fatty acid transport (16:0) (FA160h)
   Hexadecanoate (n-C16:0) [H] <=> Hexadecanoate (n-C16:0) [cytoplasm]

101. palmitoyl-CoA transport (chloroplast) (HDCAth)
   Hexadecanoate (n-C16:0) [cytoplasm] <=> Hexadecanoate (n-C16:0) [H]

102. fatty acid transport (16:1(9Z)) (FA1619Zh)
   Hexadecenoate (16:1(9Z)) [H] <=> Hexadecenoate (16:1(9Z)) [cytoplasm]

103. hexadecenoyl-CoA transport (chloroplast) (HDCEAth)
   Hexadecenoate (16:1(9Z)) [cytoplasm] <=> Hexadecenoate (16:1(9Z)) [H]

104. fatty acid transport (18:0) (FA180h)
   octadecanoate (n-C18:0) [H] <=> octadecanoate (n-C18:0) [cytoplasm]

105. octadecanoyl-CoA transport (chloroplast) (OCDAth)
   octadecanoate (n-C18:0) [cytoplasm] <=> octadecanoate (n-C18:0) [H]

106. fatty acid transport (18:1(9Z)) (FA1819Zh)
   octadecenoate (18:1(9Z)) [H] <=> octadecenoate (18:1(9Z)) [cytoplasm]

107. octadecenoyl-CoA transport (chloroplast) (OCDCE9Ath)
   octadecenoate (18:1(9Z)) [cytoplasm] <=> octadecenoate (18:1(9Z)) [H]

108. L-malate transport to chloroplast by sodium-ion symport (MAL(na)th)
   L-Malate [cytoplasm] + Sodium [cytoplasm] <=> L-Malate [H] + Sodium [H]

109. malate/oxaloacetate shuttle, chloroplast (MALOAAth)
   L-Malate [H] + Oxaloacetate [cytoplasm] => L-Malate [cytoplasm] + Oxaloacetate [H]

110. UDP-galactose:UMP antiporter, chloroplast (UDPGALth)
   UDP-galactose [cytoplasm] + UMP [H] <=> UDP-galactose [H] + UMP [cytoplasm]
   Genes: evm.model.NODE_5553_length_95922_cov_31.781374.4

111. UMP transport via diffusion, chloroplast (UMPth)
   UMP [cytoplasm] <=> H+ [H] + UMP [H]